AGORA2 Salmonella enterica subsp enterica serovar Montevideo str 414877, a genome-scale metabolic model of Salmonella enterica subsp enterica serovar Montevideo str 414877: subsystems with one or two reactions

Chlorocyclohexane and chlorobenzene degradation
1. 2-chloro-2,5-dihydro-5-oxofuran-2-acetate lyase (decyclizing)
   2-Chloro-cis,cis-muconate + H+ <=> Hydrochloric Acid + trans-4-Carboxymethylenebut-2-en-4-olide  (cytosol)
   Genes: WP_001129708.1
2. (2R)-2-chloro-2,5-dihydro-5-oxofuran-2-acetate lyase (ring-opening)
   2-Chloro-2,5-dihydro-5-oxofuran-2-acetate <=> 3-Chloro-cis,cis-muconate + H+  (cytosol)
   Genes: WP_001129708.1

Carbon fixation pathways in prokaryotes
1. 3-Hydroxypropionyl-CoA hydro-lyase
   3-hydroxypropanoyl-CoA(4-) <=> H2O + acryloyl-CoA(4-)  (cytosol)
   Genes: (SEEM877_RS41835 or SEEM877_RS28140) or (SEEM877_RS26900 or WP_001069118.1)

alpha-Linolenic acid metabolism
1. 8-[(1R,2R)-3-oxo-2-{(Z)-pent-2-enyl}cyclopentyl]octanoate:NADP+ 4-oxidoreductase
   8-[(1R,2R)-3-Oxo-2-{(Z)-pent-2-enyl}cyclopentyl]octanoate + NADP+ <=> 9(S),13(S)-12-Oxo-PDA + H+ + NADPH  (cytosol)
   Genes: WP_000814357.1

Glycine, serine and threonine metabolism
1. 2-Aminobut-2-enoate aminohydrolase (spontaneous)
   2-Aminobut-2-enoate + H2O <=> 2-Oxobutanoate + Ammonium  (cytosol)
   Genes: SEEM877_RS26580

Phosphonate and phosphinate metabolism
1. 2 aminoethylphosphonate pyruvate transaminase, EC 2.6.1.37
   (2-Aminoethyl)phosphonate + Pyruvate => L-alanine + Phosphonoacetaldehyde  (cytosol)
   Genes: SEEM877_RS43775

Atrazine degradation
1. biuret amidohydrolase
   Biuret + H2O <=> Allophanate + Ammonium  (cytosol)
   Genes: WP_000114987.1 or SEEM877_RS44850
2. Biuret amidohydrolase
   Biuret + H2O + H+ <=> CO2 + Ammonium + Urea  (cytosol)
   Genes: SEEM877_RS44850 or WP_000114987.1

Transport, extracellular
1. Benzamide diffusion extracellular to periplasm
   Benzamide [extracellular space] <=> Benzamide [periplasm]

Benzoate degradation
1. 1,2-dihydrodihydroxybenzoate dehydrogenase, EC 1.3.1.25
   cis-1,2-dihydroxycyclohexa-3,5-diene-1-carboxylate + NAD+ => Catechol + CO2 + H+ + NADH  (cytosol)
   Genes: WP_000135728.1
2. 4-Carboxy-2-hydroxymuconate semialdehyde Hydrolase
   4-Carboxy-2-hydroxymuconate semialdehyde + H2O <=> 4-Carboxy-2-oxo-4-pentenoate + Formate + H+  (cytosol)
   Genes: SEEM877_RS30780

C5-branched dibasic acid metabolism
1. (3S)-citryl-CoA oxaloacetate-lyase (acetyl-CoA-forming)
   (3S)-Citryl-CoA <=> Acetyl-CoA + H+ + Oxaloacetate  (cytosol)
   Genes: SEEM877_RS30485 or WP_000280842.1

Oxidative phosphorylation
1. Cytochrome c peroxidase, EC 1.11.1.5
   2 Ferrocytochrome C + Hydrogen peroxide + 2 H+ => 2 Ferricytochrome c + 2 H2O  (cytosol)
   Genes: WP_000724469.1
2. Inorganic Diphosphatase, EC 3.6.1.1
   H2O + Diphosphate => H+ + 2 phosphate  (cytosol)
   Genes: (SEEM877_RS34430 or WP_000055079.1) or WP_001231950.1

Biosynthesis of siderophore group nonribosomal peptides
1. isochorismatase, EC 3.3.2.1
   H2O + Isochorismate => 2,3-Dihydro-2,3-dihydroxybenzoate + Pyruvate  (cytosol)
   Genes: SEEM877_RS43065 or WP_001007166.1
2. 2,3-dihydro-2,3-dihydroxybenzoate dehydrogenase, EC 1.3.1.28
   2,3-Dihydro-2,3-dihydroxybenzoate + NAD+ <=> 2,3-Dihydroxybenzoate + H+ + NADH  (cytosol)
   Genes: SEEM877_RS43060

Nicotine degradation
1. 2,6-dihydroxypseudooxynicotine hydrolase
   2,6-Dihydroxypseudooxynicotine + H2O <=> 2,6-Dihydroxypyridine + 4-Methylaminobutyrate + H+  (cytosol)
   Genes: SEEM877_RS30780
2. 2,3-Dimethylmalate pyruvate-lyase
   2,3-Dimethylmalate <=> Propionate + Pyruvate  (cytosol)
   Genes: WP_000640013.1

Primary amine metabolism
1. NADH:trimethylamine-N-oxide oxidoreductase, irreversible
   FAD + H2O + trimethylamine => FADH2 + H+ + Trimethylamine N-oxide  (cytosol)
   Genes: SEEM877_RS33245
2. NADH:trimethylamine-N-oxide oxidorductase, irreversible
   2 H+ + NADH + Trimethylamine N-oxide => H2O + NAD+ + trimethylamine  (cytosol)
   Genes: SEEM877_RS33245

tRNA Charging
1. glutamyl-tRNA reductase, EC 1.2.1.70
   L-Glutamyl-tRNA(Glu) + H+ + NADPH => L-Glutamate 1-semialdehyde + NADP+ + tRNA (Glu)  (cytosol)
   Genes: SEEM877_RS27425 or WP_000173208.1
2. Glutamyl-tRNA synthetase, EC 6.1.1.17
   ATP + L-glutamate + tRNA (Glu) => AMP + L-Glutamyl-tRNA(Glu) + Diphosphate  (cytosol)
   Genes: SEEM877_RS33370

Inorganic ion metabolism
1. Hg:NADP+ oxidoreductase
   Mercury + NADP+ <=> H+ + Hg2+ + NADPH  (cytosol)
   Genes: SEEM877_RS30655

Arachidonic acid metabolism
1. Glutathione Peroxidase, EC 1.11.1.9
   5(S)-HPETE(1-) + 2 Reduced glutathione => 5(S)-HETE + Oxidized glutathione + H2O  (cytosol)
   Genes: SEEM877_RS29735 or WP_001181570.1

Histone phosphorylation
1. [Protein]-L-serine epimerase
   Protein serine <=> [Protein]-D-serine  (cytosol)
   Genes: SEEM877_RS36550 or WP_000201804.1
2. ATP:protein-L-histidine N(pi)-phosphotransferase
   ATP + Protein histidine => ADP + H+ + Protein N-pros-phosphohistidine  (cytosol)
   Genes: SEEM877_RS24545 or WP_000120646.1 or SEEM877_RS27895 or WP_000095689.1

Limonene and pinene degradation
1. cis-2-Methyl-5-isopropylhexa-2,5-dienal dehydrogenase
   cis-2-Methyl-5-isopropylhexa-2,5-dienal + H2O + NAD+ <=> cis-2-Methyl-5-isopropylhexa-2,5-dienoic acid + 2 H+ + NADH  (cytosol)
   Genes: WP_001289142.1 or WP_000799940.1 or SEEM877_RS26010
2. trans-2-Methyl-5-isopropylhexa-2,5-dienal dehydrogenase
   H2O + NAD+ + trans-2-Methyl-5-isopropylhexa-2,5-dienal <=> 2 H+ + NADH + trans-2-Methyl-5-isopropylhexa-2,5-dienoic acid  (cytosol)
   Genes: SEEM877_RS26010 or WP_000799940.1 or WP_001289142.1

Alkaloid synthesis
1. N-Methylputrescine:Oxygen Oxidoreductase (Deaminating), EC 1.4.3.6
   N-methylputrescinium(2+) + O2 => 1-methylpyrrolinium + Hydrogen peroxide + Ammonium  (cytosol)
   Genes: WP_001094307.1

D-Arginine and D-ornithine metabolism
1. Ornithine racemase
   Ornithine <=> D-ornithinium(1+)  (cytosol)
   Genes: SEEM877_RS41835 or SEEM877_RS28140

Oxalate metabolism
1. Oxalate:CoA ligase (AMP-forming), EC 6.2.1.8
   ATP + CoA + H+ + oxalate(2-) <=> AMP + oxalyl-CoA + Diphosphate  (cytosol)
   Genes: SEEM877_RS30750 or WP_000153654.1

Cyanoamino acid metabolism
1. (Z)-phenylacetaldehyde-oxime hydro-lyase
   (Z)-Phenylacetaldehyde oxime <=> Benzyl cyanide + H2O  (cytosol)
   Genes: SEEM877_RS27300 or SEEM877_RS33600

Aminophosphonate metabolism
1. phosphonoacetaldehyde hydrolase, EC 3.11.1.1
   H2O + Phosphonoacetaldehyde => Acetaldehyde + phosphate  (cytosol)
   Genes: SEEM877_RS43770 or WP_001530701.1

CoA catabolism
1. (R)-Pantetheine Amidohydrolase, EC 3.5.1.92
   H2O + pantetheine => cysteaminium + (R)-Pantothenate  (cytosol)
   Genes: WP_000368447.1 or SEEM877_RS29890
2. ATP:Pantothenate 4-Phosphotransferase, EC 2.7.1.33
   N-[(R)-pantothenoyl]-L-cysteinate + ATP <=> N-((R)-4-Phosphopantothenoyl)-L-cysteine + ADP + H+  (cytosol)
   Genes: SEEM877_RS37240

Lipoate metabolism
1. RE1944, EC 2.3.1.65
   ATP + Lipoate <=> lipoyl-AMP(1-) + Diphosphate  (cytosol)
   Genes: SEEM877_RS36455 or SEEM877_RS36460

Phosphatidylinositol phosphate metabolism
1. RE3270C
   H2O + 1-phosphatidyl-1D-myo-inositol 3-phosphate(3-) <=> 1-phosphatidyl-1D-myo-inositol(1-) + phosphate  (cytosol)
   Genes: WP_000106857.1

Carbon fixation in photosynthetic organisms
1. Sedoheptulose 1,7-bisphosphate 1-phosphohydrolase
   H2O + Sedoheptulose 1,7-bisphosphate => phosphate + Sedoheptulose 7-phosphate  (cytosol)
   Genes: SEEM877_RS30555

Isoquinoline alkaloid biosynthesis
1. S-Adenosyl-L-methionine:unsaturated-phospholipid methyltransferase
   S-Adenosyl-L-methionine + Phospholipid olefinic fatty acid <=> S-Adenosyl-L-homocysteine + H+ + Phospholipid methylene fatty acid  (cytosol)
   Genes: SEEM877_RS41895

Bile acid synthesis
1. Alcohol Dehydrogenase Bile Acid Biosynthesis
   NAD+ + 5beta-cholestane-3alpha,7alpha,26-triol <=> H+ + NADH + 3alpha,7alpha-dihydroxy-5beta-cholestan-26-al  (cytosol)
   Genes: SEEM877_RS34785 or WP_000864935.1 or SEEM877_RS38200 or SEEM877_RS39100 or WP_000152572.1